Aminobenzoate degradation in Gluconacetobacter xylinus (strain NBRC 3288 / BCRC 11682 / LMG 1693)
Subsystem of Path2Models BMID000000140334, a genome-scale metabolic model of Gluconacetobacter xylinus (strain NBRC 3288 / BCRC 11682 / LMG 1693). It holds 8 reactions and 5 genes.
The model assigns no subsystems; reactions are grouped by the KEGG pathway of their KEGG reaction, so a group may be only a fragment of its pathway. Arrows are two-way because the pipeline did not curate directions.

1. (S)-3-Hydroxybutanoyl-CoA hydro-lyase (MNXR1863_i), EC 4.2.1.-, 4.2.1.116, 4.2.1.17, 4.2.1.55
   H2O + crotonoyl-CoA(4-) <=> (S)-3-hydroxybutanoyl-CoA(4-)  (intracellular)
   Genes: GLX_18280
   KEGG R03026

2. 4-Nitrophenyl phosphate phosphohydrolase (MNXR6332_i), EC 3.1.3.1, 3.1.3.2, 3.1.3.41
   H2O + 4-nitrophenyl phosphate <=> H(+) + 4-nitrophenolate + phosphate  (intracellular)
   Genes: GLX_16110
   KEGG R03024

3. Acylamide aminohydrolase (MNXR9831_i), EC 3.5.1.13, 3.5.1.4, 3.5.5.1
   H2O + benzamide <=> NH4(+) + benzoate  (intracellular)
   Genes: GLX_14610
   KEGG R05590

4. benzoylformate carboxy-lyase (benzaldehyde-forming) (MNXR7078_i), EC 4.1.1.7
   H(+) + phenylglyoxylate <=> CO(2) + benzaldehyde  (intracellular)
   Genes: GLX_27390
   KEGG R01764

5. 4-Hydroxybenzoylformate carboxy-lyase (MNXR15111_i), EC 4.1.1.7
   H(+) + 4-hydroxyphenylglyoxylate <=> CO(2) + 4-hydroxybenzaldehyde  (intracellular)
   Genes: GLX_27390
   KEGG R02672

6. vanillate:oxygen oxidoreductase (demethylating) (MNXR5340_i), EC 1.14.13.82
   H2O + 3,4-dihydroxybenzoate + formaldehyde + NAD(+) <=> H(+) + NADH(2-) + dioxygen + vanillate  (intracellular)
   Genes: GLX_11760
   KEGG R05274

7. R07668 (MNXR60471_i), EC 2.1.1.-
   H(+) + cob(I)alamin + vanillate <=> 3,4-dihydroxybenzoate + Methylcobalamin  (intracellular)
   Genes: GLX_11760
   KEGG R07668

8. RXN-2.c (MNXR22490_i), EC 2.1.1.-
   3,4-dihydroxybenzoate + 5-methyltetrahydrofolate(2-) <=> (6S)-5,6,7,8-tetrahydrofolate + vanillate  (intracellular)
   Genes: GLX_11760
   KEGG R10136

Genes: GLX_18280, GLX_16110, GLX_11760, GLX_14610, GLX_27390